One subsystem of 1262992.0 (lanl/friendlyNets), a genome-scale metabolic model of Firmicutes bacterium CAG:83: 6 reactions and 3 genes.
The model file names no subsystems; reactions are grouped by the subsystem or pathway that their identifiers have in BiGG, VMH, KEGG or MetaCyc, so a group may be only a fragment of its pathway.

1. 5,10-methylenetetrahydrofolate:NADP+ oxidoreductase, EC 1.5.1.5
   5-10-Methylenetetrahydrofolate + NADP ⇌ 5-10-Methenyltetrahydrofolate + NADPH  (cytosol)
   Genes: CCX74149.1

2. 5,10-Methenyltetrahydrofolate 5-hydrolase(decyclizing), EC 3.5.4.9
   H2O + 5-10-Methenyltetrahydrofolate ⇌ 10-Formyltetrahydrofolate + H+  (cytosol)
   Genes: CCX74149.1

3. Formate:tetrahydrofolate ligase (ADP-forming), EC 6.3.4.3
   Formate + Tetrahydrofolate + ATP → ADP + Phosphate + 10-Formyltetrahydrofolate  (cytosol)
   Genes: CCX74151.1

4. 5,6,7,8-Tetrahydrofolate:NADP+ oxidoreductase, EC 1.5.1.3
   NADP + Tetrahydrofolate ⇌ NADPH + H+ + Dihydrofolate  (cytosol)
   Genes: CCX72377.1

5. Dihydrofolate:NADP+ oxidoreductase, EC 1.5.1.3
   Dihydrofolate + NADP ⇌ Folate + NADPH + H+  (cytosol)
   Genes: CCX72377.1

6. 5-methyltetrahydrofolate:NADP+ oxidoreductase, EC 1.5.1.20
   NADPH + H+ + 5-10-Methylenetetrahydrofolate → NADP + 5-Methyltetrahydrofolate  (cytosol)

Genes: CCX74149.1, CCX74151.1, CCX72377.1

Subsystem: One carbon pool by folate